One subsystem of ecoli (jotech/gapseq), a genome-scale metabolic model of an organism or community that the file does not name: 5 reactions and 2 genes.

1. rxn04674, EC 2.1.1.163
   S-Adenosyl-L-methionine + Demethylphylloquinone -> H+ + S-Adenosyl-homocysteine + Vitamin K1  (cytosol)
   Genes: YP_026269.1

2. 1,4-dihydroxy-2-naphthoate octaprenyltransferase, EC 2.5.1.74
   1-4-Dihydroxy-2-naphthoate + Farnesylfarnesylgeraniol -> PPi + CO2 + 2-Demethylmenaquinol 8  (cytosol)
   Genes: NP_418365.1

3. S-adenosylmethione:2-demthylmenaquinole methyltransferase (menaquinone 8), EC 2.1.1.163
   S-Adenosyl-L-methionine + 2-Demethylmenaquinol 8 -> H+ + S-Adenosyl-homocysteine + Menaquinol 8  (cytosol)
   Genes: YP_026269.1

4. 1-4-dihydroxy-2-naphthoate-hexaprenyltransferase, EC 2.5.1.74
   1-4-Dihydroxy-2-naphthoate + all-trans-Hexaprenyl diphosphate -> PPi + CO2 + 2-[(2E,6E,10E,14E,18E)-3,7,11,15,19,23-hexamethyltetracosa-2,6,10,14,18,22-hexaen-1-yl]naphthalene-1,4-diol  (cytosol)
   Genes: NP_418365.1

5. RXN-9220, EC 2.1.1.163
   S-Adenosyl-L-methionine + 2-[(2E,6E,10E,14E,18E)-3,7,11,15,19,23-hexamethyltetracosa-2,6,10,14,18,22-hexaen-1-yl]naphthalene-1,4-diol -> H+ + S-Adenosyl-homocysteine + Menaquinol6  (cytosol)
   Genes: YP_026269.1

Subsystem: menaquinol-12 biosynthesis